One subsystem of Eubacterium_SEED_model (itsamit/BovineGut), a genome-scale metabolic model of an organism or community that the file does not name: 10 reactions and 12 genes.
The model file names no subsystems; reactions are grouped by the subsystem or pathway that their identifiers have in BiGG, VMH, KEGG or MetaCyc, so a group may be only a fragment of its pathway.

reaction | equation | compartment | EC | gene rule | PMID
GDP mannose 4 6 hydro lyase GDP 4 dehydro 6 deoxy D mannose forming | GDP-mannose => H2O + GDP-4-dehydro-D-rhamnose | cytosol_0 | 4.2.1.47 | fig|6666666.1032887.peg.2072 | -
GDP-L-fucose:NADP+ 4-oxidoreductase (3,5-epimerizing) | NADP + GDP-L-fucose <=> NADPH + H+ + GDP-4-dehydro-D-rhamnose | cytosol_0 | 1.1.1.271 | fig|6666666.1032887.peg.2071 | -
ATP:D-fructose-1-phosphate 6-phosphotransferase | ATP + D-fructose-1-phosphate <=> ADP + H+ + D-fructose-1,6-bisphosphate | cytosol_0 | 2.7.1.56 | ((fig|6666666.1032887.peg.599) and unknown gene) or fig|6666666.1032887.peg.824 | -
D allulose 6 phosphate 3 epimerase | Allulose 6-phosphate <=> H+ + D-fructose-6-phosphate | cytosol_0 | 5.1.3.- | fig|6666666.1032887.peg.2914 | -
ATP:6-deoxy-L-galactose 1-phosphotransferase | ATP + L-Fucose <=> ADP + H+ + L-Fucose 1-phosphate | cytosol_0 | 2.7.1.52 | fig|6666666.1032887.peg.599 | -
D-Fructose 1-phosphate D-glyceraldehyde-3-phosphate-lyase | D-fructose-1-phosphate <=> Glycerone-phosphate + D-Glyceraldehyde | cytosol_0 | 4.1.2.13 | fig|6666666.1032887.peg.2882 or fig|6666666.1032887.peg.2566 | -
L-Rhamnulose-1-phosphate lactaldehyde-lyase | L-Rhamnulose 1-phosphate <=> Glycerone-phosphate + L-Lactaldehyde | cytosol_0 | 4.1.2.19 | fig|6666666.1032887.peg.519 or fig|6666666.1032887.peg.1996 | -
L-Rhamnose ketol-isomerase | L-Rhamnose <=> L-Rhamnulose | cytosol_0 | 5.3.1.14 | fig|6666666.1032887.peg.517 or fig|6666666.1032887.peg.517 | -
ATP:L-rhamnulose 1-phosphotransferase | ATP + L-Rhamnulose <=> ADP + H+ + L-Rhamnulose 1-phosphate | cytosol_0 | 2.7.1.5 | fig|6666666.1032887.peg.516 | -
D-Mannose 6-phosphate 1,6-phosphomutase | D-mannose-6-phosphate <=> D-Mannose1-phosphate | cytosol_0 | 5.4.2.8 | fig|6666666.1032887.peg.2827 | -

Genes: fig|6666666.1032887.peg.2072, fig|6666666.1032887.peg.599, fig|6666666.1032887.peg.824, fig|6666666.1032887.peg.2914, fig|6666666.1032887.peg.516, fig|6666666.1032887.peg.2882, fig|6666666.1032887.peg.2566, fig|6666666.1032887.peg.2071, fig|6666666.1032887.peg.517, fig|6666666.1032887.peg.519, fig|6666666.1032887.peg.1996, fig|6666666.1032887.peg.2827

Subsystem: Fructose and mannose metabolism